Diaphorobacter-nitroreducens (paromita98/RECONSTRUCTION-OF-GENOME-SCALE-METABOLIC-MODEL): UDP-alpha-D-galactose biosynthesis
Organism: Diaphorobacter nitroreducens
3 reactions and 1 gene.

1. UDPglucose 4-epimerase (rxn00214_c0), EC 5.1.3.2
   UDP-glucose ⇌ UDP-galactose  (cytosol)
   Genes: NZ_CP016278_1_2403929_2402934
   MetaNetX MNXR105057

2. UDP-N-acetyl-D-glucosamine 4-epimerase (rxn00295_c0), EC 5.1.3.2
   UDP-N-acetylglucosamine ⇌ UDP-N-acetyl-D-galactosamine  (cytosol)
   Genes: NZ_CP016278_1_2403929_2402934
   KEGG R00418; MetaNetX MNXR105027

3. dTDPglucose 4-epimerase (rxn02138_c0), EC 5.1.3.2
   dTDPglucose ⇌ dTDP-galactose  (cytosol)
   Genes: NZ_CP016278_1_2403929_2402934
   KEGG R02984; MetaNetX MNXR107867